Dorea formicigenerans ATCC 27755 (cgj-tang/MAMBO_MCMC_run): Fatty acid activation
Organism: Dorea formicigenerans ATCC 27755
4 reactions and 4 genes.
The model file names no subsystems; reactions are grouped by the subsystem or pathway that their identifiers have in BiGG, VMH, KEGG or MetaCyc, so a group may be only a fragment of its pathway.

1. fatty-acid--CoA ligase (hexadecanoate), EC 6.2.1.3
   ATP + CoA + Hexadecanoate (n-C16:0) ⇌ AMP + Palmitoyl-CoA (n-C16:0CoA) + Diphosphate  (cytosol)
   Genes: g.1356.peg.1898 or g.1356.peg.2632 or g.1356.peg.1558 or g.1356.peg.1390

2. fatty-acid--CoA ligase (hexadecenoate), EC 3.1.2.14
   ATP + CoA + Hexadecenoate (n-C16:1) ⇌ AMP + Hexadecenoyl-CoA (n-C16:1CoA) + Diphosphate  (cytosol)
   Genes: g.1356.peg.1390 or g.1356.peg.1558 or g.1356.peg.2632 or g.1356.peg.1898

3. fatty-acid--CoA ligase (octadecanoate), EC 6.2.1.3
   ATP + CoA + octadecanoate (n-C18:0) ⇌ AMP + Diphosphate + Stearoyl-CoA (n-C18:0CoA)  (cytosol)
   Genes: g.1356.peg.1898 or g.1356.peg.2632 or g.1356.peg.1558 or g.1356.peg.1390

4. fatty-acid--CoA ligase (octadecenoate), EC 6.2.1.3
   ATP + CoA + octadecenoate (n-C18:1) ⇌ AMP + Octadecenoyl-CoA (n-C18:1CoA) + Diphosphate  (cytosol)
   Genes: g.1356.peg.1898 or g.1356.peg.2632 or g.1356.peg.1390 or g.1356.peg.1558

Genes: g.1356.peg.1898, g.1356.peg.2632, g.1356.peg.1558, g.1356.peg.1390